# Chorismate Biosynthesis (PW411075)

Organism: Pseudobutyrivibrio ruminis AD2017
Category: Metabolic
Propagated by homology from PW000816

## Description
Chorismate is an intermediate in tyrosine, phenylalanine and tryptophan synthesis and a precursor for folic acid, ubiquinone, enterochelin and menaquinone. Three enzymes catalyze the first step in chorismate biosynthesis. Synthesis may be reduced by feedback inhibition of tyrosine, phenylalanine and tryptophan to the enzymes. The biosynthesis of chorismate starts with D-Erythrose-4-phosphate getting transformed into 3-deoxy-D-arabino-heptulosonate-7-phosphate through a phospho-2-dehydro-3-deoxyheptonate aldolase. This is followed by a 3-dehydroquinate synthase converting the 3-deoxy-D-arabino-heptulosonate-7-phosphate into a 3-dehydroquinate which in turn is conveted to 3-dehydroshikimate through a 3-dehydroquinate dehydratase. At this point 3-dehydroshikimate can be turned into Shikimic acid through 2 different reactions involving Quinate/shikimate dehydrogenase and shikimate dehydrogenase 2. Shikimic acid is phosphorylated by Shikimate kinase 2 into shikimate 3-phosphate. Shikimate 3- phophate and a phosphoenolpyruvic acid are then joined through a 3-phosphoshikimate 1-carboxyvinyltransferase to produce a 5-enoylpyruvyl-shikimate 3-phosphate while releasing a phosphate. This in turn produces our final product Chorismate through a chorismate synthase.